AGORA2 Enterococcus faecalis 182970: Vitamin B6 metabolism
Organism: Enterococcus faecalis 182970
3 reactions and 5 genes.

1. 4-Hydroxy-L-threonine synthase, EC 4.2.3.1
   H2O + O-Phospho-4-hydroxy-L-threonine => 4-Hydroxy-L-threonine + phosphate  (cytosol)
   Genes: Q9I_RS09285

2. Erythronate 4-phosphate (4per) dehydrogenase, EC 1.1.1.290
   4-Phospho-D-erythronate + NAD+ <=> H+ + NADH + 2-Oxo-3-hydroxy-4-phosphobutanoate  (cytosol)
   Genes: 1151194.3.2258_4.peg or 1151194.3.2476_4.peg

3. Pyridoxal Kinase, EC 2.7.1.35
   ATP + Pyridoxal => ADP + H+ + Pyridoxal 5-phosphate  (cytosol)
   Genes: 1151194.3.2699_12.peg or 1151194.3.946_12.peg

Genes: Q9I_RS09285, 1151194.3.2258_4.peg, 1151194.3.2476_4.peg, 1151194.3.2699_12.peg, 1151194.3.946_12.peg